Cardiolipin Biosynthesis CL(18:1(9Z)/22:6(4Z,7Z,10Z,13Z,16Z,19Z)/20:4(5Z,8Z,11Z,14Z)/20:5(5Z,8Z,11Z,14Z,17Z)) (SMP0293900, PW299527)

Organism: Mus musculus
Category: Metabolite Pathway / Metabolic
Propagated by homology from PW218061

Summary
Cardiolipin (CL) is an important component of the inner mitochondrial membrane where it constitutes about 20% of the total lipid composition. It is essential for the optimal function of numerous enzymes that are involved in mitochondrial energy metabolism (Wikipedia). Cardiolipin biosynthesis occurs mainly in the mitochondria, but there also exists an alternative synthesis route for CDP-diacylglycerol that takes place in the endoplasmic reticulum. This second route may supplement this pathway. All membrane-localized enzymes are coloured dark green in the image. First, dihydroxyacetone phosphate (or glycerone phosphate) from glycolysis is used by the cytosolic enzyme glycerol-3-phosphate dehydrogenase [NAD(+)] to synthesize sn-glycerol 3-phosphate. Second, the mitochondrial outer membrane enzyme glycerol-3-phosphate acyltransferase esterifies an acyl-group to the sn-1 position of sn-glycerol 3-phosphate to form 1-acyl-sn-glycerol 3-phosphate (lysophosphatidic acid or LPA). Third, the enzyme 1-acyl-sn-glycerol-3-phosphate acyltransferase converts LPA into phosphatidic acid (PA or 1,2-diacyl-sn-glycerol 3-phosphate) by esterifying an acyl-group to the sn-2 position of the glycerol backbone. PA is then transferred to the inner mitochondrial membrane to continue cardiolipin synthesis. Fourth, magnesium-dependent phosphatidate cytidylyltransferase catalyzes the conversion of PA into CDP-diacylglycerol. Fifth, CDP-diacylglycerol--glycerol-3-phosphate 3-phosphatidyltransferase synthesizes phosphatidylglycerophosphate (PGP). Sixth, phosphatidylglycerophosphatase and protein-tyrosine phosphatase dephosphorylates PGP to form phosphatidylglycerol (PG). Last, cardiolipin synthase catalyzes the synthesis of cardiolipin by transferring a phosphatidyl group from a second CDP-diacylglycerol to PG. It requires a divalent metal cation cofactor.

Proteins
Glycerol-3-phosphate dehydrogenase [NAD(+)], cytoplasmic (Gpd1, P13707); Glycerol-3-phosphate dehydrogenase [NAD(+)], cytoplasmic (Gpd1, Q5DTS5); 1-Acyl-sn-glycerol-3-phosphate acyltransferase epsilon (Agpat5, Q9D1E8); 1-acyl-sn-glycerol-3-phosphate acyltransferase epsilon (Agpat5, Q8CGN6); Phosphatidate cytidylyltransferase 2 (Cds2, Q99L43); Phosphatidate cytidylyltransferase 2 (Cds2, Q6NSU1); CDP-diacylglycerol--glycerol-3-phosphate 3-phosphatidyltransferase, mitochondrial (Pgs1, Q8BHF7); CDP-diacylglycerol--glycerol-3-phosphate 3-phosphatidyltransferase, mitochondrial (Pgs1, Q8R4R7); Phosphatidylglycerophosphatase and protein-tyrosine phosphatase 1 (Ptpmt1, Q66GT5); Phosphatidylglycerophosphatase and protein-tyrosine phosphatase 1 (Ptpmt1, Q9D622); Glycerol-3-phosphate acyltransferase; Cardiolipin synthase

Genes in the diagram
Gpam, Crls1

Metabolites
CDP-DG(18:1(9Z)/22:6(4Z,7Z,10Z,13Z,16Z,19Z)); CDP-DG(20:4(5Z,8Z,11Z,14Z)/20:5(5Z,8Z,11Z,14Z,17Z)); Coenzyme A; Cytidine monophosphate; Cytidine triphosphate; Dihydroxyacetone phosphate; Docosahexaenoyl-CoA; Glycerol 3-phosphate; Hydrogen Ion; LysoPA(18:1(9Z)/0:0); NAD; NADH; Oleoyl-CoA; PA(18:1(9Z)/22:6(4Z,7Z,10Z,13Z,16Z,19Z)); PG(16:0/16:0); PGP(18:1(9Z)/22:6(4Z,7Z,10Z,13Z,16Z,19Z)); Phosphate; Pyrophosphate; Water

Reactions among these elements
1. Dihydroxyacetone phosphate + NADH => Glycerol 3-phosphate + NAD; enzyme: Glycerol-3-phosphate dehydrogenase [NAD(+)], cytoplasmic (Gpd1)
2. Oleoyl-CoA + Glycerol 3-phosphate => Coenzyme A + LysoPA(18:1(9Z)/0:0); enzyme: Glycerol-3-phosphate acyltransferase (Gpam), glycerol-3-phosphate acyltransferase
3. LysoPA(18:1(9Z)/0:0) + Docosahexaenoyl-CoA => PA(18:1(9Z)/22:6(4Z,7Z,10Z,13Z,16Z,19Z)) + Coenzyme A; enzyme: 1-Acyl-sn-glycerol-3-phosphate acyltransferase epsilon (Agpat5)
4. Cytidine triphosphate + PA(18:1(9Z)/22:6(4Z,7Z,10Z,13Z,16Z,19Z)) => Pyrophosphate + CDP-DG(18:1(9Z)/22:6(4Z,7Z,10Z,13Z,16Z,19Z)); enzyme: Phosphatidate cytidylyltransferase 2 (Cds2)
5. CDP-DG(18:1(9Z)/22:6(4Z,7Z,10Z,13Z,16Z,19Z)) + Glycerol 3-phosphate => PGP(18:1(9Z)/22:6(4Z,7Z,10Z,13Z,16Z,19Z)) + Cytidine monophosphate; enzyme: CDP-diacylglycerol--glycerol-3-phosphate 3-phosphatidyltransferase, mitochondrial (Pgs1)

References
PMID 3027100, PMID 3755721, PMID 3015943, PMID 1721057, PMID 16682971, PMID 16141072